One subsystem of AGORA2 Aggregatibacter aphrophilus NJ8700, a genome-scale metabolic model of Aggregatibacter aphrophilus NJ8700, version 2.01: 7 reactions and 8 genes.

reaction | equation | compartment | EC | gene rule | PMID
(5-Glutamyl)-peptide:amino-acid 5-glutamyltransferase | L-3-Cyanoalanine + L-glutamate + H+ <=> gamma-Glutamyl-beta-cyanoalanine + H2O | cytosol | 2.3.2.2 | g.2675.peg.1855 | -
(5-Glutamyl)-peptide:amino-acid 5-glutamyltransferase | L-3-Cyanoalanine + L-glutamate + 2 H+ => gamma-Glutamyl-3-aminopropiononitrile + CO2 + H2O | cytosol | 2.3.2.2 | g.2675.peg.1855 | -
Alanyl Aminopeptidase (Cys-Gly) | L-cysteinylglycine + H2O => L-cysteine + Glycine | cytosol | 3.4.11.1, 3.4.11.2, 3.4.11.23, 3.4.13.-, 3.4.13.18 | g.2675.peg.1735 or g.2675.peg.1429 or g.2675.peg.1323 or g.2675.peg.256 or g.2675.peg.1069 | -
Gamma-Glutamylcysteine Synthetase | ATP + L-cysteine + L-glutamate => ADP + gamma-L-Glutamyl-L-cysteine + H+ + phosphate | cytosol | 6.3.2.2 | g.2675.peg.831 | -
Glutathione Synthetase | ATP + gamma-L-Glutamyl-L-cysteine + Glycine => ADP + Reduced glutathione + H+ + phosphate | cytosol | 6.3.2.3 | g.2675.peg.831 | -
glutathione disulfide reductase | 2 Reduced glutathione + NADP+ <=> Oxidized glutathione + H+ + NADPH | cytosol | 1.8.1.7 | g.2675.peg.1282 | -
Gamma-glutamyltransferase | L-cysteinylglycine + L-glutamate => Reduced glutathione + H2O | cytosol | 2.3.2.2 | g.2675.peg.1855 | -

Genes: g.2675.peg.1855, g.2675.peg.1735, g.2675.peg.1429, g.2675.peg.1323, g.2675.peg.256, g.2675.peg.1069, g.2675.peg.831, g.2675.peg.1282

Subsystem: Glutathione metabolism